Pathway: beta-Alanine metabolism - Pseudomonas aeruginosa RP73
KEGG pathway prp00410
Organism: Pseudomonas aeruginosa RP73 (Prokaryotes > Bacteria > other Gammaproteobacteria > Pseudomonas)
Projected from a reference pathway through KEGG orthologs, so not all of it need apply to this organism.
Class: Metabolism > Metabolism of other amino acids

[Pyrimidine degradation, uracil => beta-alanine, thymine => 3-aminoisobutanoate (module M00046, complete in this genome)]
(1) Uracil <=> 5,6-Dihydrouracil. 5,6-Dihydrouracil + NAD+ <=> Uracil + NADH + H+ (R00977, EC 1.3.1.1). Catalysed by dihydropyrimidine dehydrogenase (NAD+) subunit PreT: M062_02210; dihydropyrimidine dehydrogenase (NAD+) subunit PreA: M062_02205.
(2) 5,6-Dihydrouracil <=> 3-Ureidopropionate. 5,6-Dihydrouracil + H2O <=> 3-Ureidopropionate (R02269, EC 3.5.2.2). Catalysed by dihydropyrimidinase: M062_02215.
(3) 3-Ureidopropionate <=> beta-Alanine. 3-Ureidopropionate + H2O <=> beta-Alanine + CO2 + Ammonia (R00905, EC 3.5.1.6). Catalysed by beta-ureidopropionase / N-carbamoyl-L-amino-acid hydrolase: M062_02225.
(4) New starting compound: Thymine => (R)-5,6-Dihydrothymine. (R)-5,6-Dihydrothymine + NAD+ <=> Thymine + NADH + H+ (R11026, EC 1.3.1.1). Catalysed by dihydropyrimidine dehydrogenase (NAD+) subunit PreT: M062_02210; dihydropyrimidine dehydrogenase (NAD+) subunit PreA: M062_02205.
(5) (R)-5,6-Dihydrothymine => (R)-3-Ureidoisobutyrate. (R)-5,6-Dihydrothymine + H2O <=> (R)-3-Ureidoisobutyrate (R03055, EC 3.5.2.2). Catalysed by dihydropyrimidinase: M062_02215.
(6) (R)-3-Ureidoisobutyrate => (R)-3-Amino-2-methylpropanoate. (R)-3-Ureidoisobutyrate + H2O <=> (R)-3-Amino-2-methylpropanoate + CO2 + Ammonia (R04666, EC 3.5.1.6). Catalysed by beta-ureidopropionase / N-carbamoyl-L-amino-acid hydrolase: M062_02225.

[Further reactions]
  Propanoyl-CoA <=> Propenoyl-CoA. Electron-transferring flavoprotein + Propanoyl-CoA <=> Reduced electron-transferring flavoprotein + Propenoyl-CoA (R04432, EC 1.3.8.1). Catalysed by butyryl-CoA dehydrogenase: M062_13270.
  Propenoyl-CoA <=> 3-Hydroxypropionyl-CoA. 3-Hydroxypropionyl-CoA <=> Propenoyl-CoA + H2O (R03045, EC 4.2.1.17). Catalysed by enoyl-CoA hydratase: M062_08675, M062_19015; 3-hydroxyacyl-CoA dehydrogenase / enoyl-CoA hydratase / 3-hydroxybutyryl-CoA epimerase: M062_09065; 3-hydroxyacyl-CoA dehydrogenase / enoyl-CoA hydratase / 3-hydroxybutyryl-CoA epimerase / enoyl-CoA isomerase: fadB (M062_16120).
  3-Oxopropanoate => Acetyl-CoA. 3-Oxopropanoate + CoA + NAD+ <=> Acetyl-CoA + CO2 + NADH + H+ (R00705, EC 1.2.1.18, 1.2.1.27). Catalysed by malonate-semialdehyde dehydrogenase (acetylating) / methylmalonate-semialdehyde dehydrogenase: M062_00665, M062_03625, M062_18910.
  3-Oxopropanoate => Acetyl-CoA. 3-Oxopropanoate + CoA + NADP+ <=> Acetyl-CoA + CO2 + NADPH + H+ (R00706, EC 1.2.1.18). Catalysed by malonate-semialdehyde dehydrogenase (acetylating) / methylmalonate-semialdehyde dehydrogenase: M062_00665, M062_03625, M062_18910.
  3-Oxopropanoate <=> beta-Alanine. L-Alanine + 3-Oxopropanoate <=> Pyruvate + beta-Alanine (R00907, EC 2.6.1.18). Catalysed by beta-alanine--pyruvate transaminase: M062_00675, M062_27990.
  beta-Alanine => Pantothenate. ATP + (R)-Pantoate + beta-Alanine <=> AMP + Diphosphate + Pantothenate (R02473, EC 6.3.2.1). Catalysed by pantoate--beta-alanine ligase: panC (M062_24935).
  L-Aspartate => beta-Alanine. L-Aspartate <=> beta-Alanine + CO2 (R00489, EC 4.1.1.11). Catalysed by aspartate 1-decarboxylase: M062_24940.
  3-Aminopropanal => beta-Alanine. 3-Aminopropanal + NAD+ + H2O <=> beta-Alanine + NADH + H+ (R00904, EC 1.2.1.3). Catalysed by aldehyde dehydrogenase (NAD+): M062_25845.
  Spermidine => 1,3-Diaminopropane + 4-Aminobutyraldehyde. Spermidine + Oxygen + H2O <=> 1,3-Diaminopropane + 4-Aminobutyraldehyde + Hydrogen peroxide (R01914, EC 1.5.99.6). Catalysed by spermidine dehydrogenase: M062_19630.
  4-Aminobutyraldehyde => 4-Aminobutanoate. 4-Aminobutyraldehyde + NAD+ + H2O <=> 4-Aminobutanoate + NADH + H+ (R02549, EC 1.2.1.19, 1.2.1.3). Catalysed by aldehyde dehydrogenase (NAD+): M062_25845; aminobutyraldehyde dehydrogenase: M062_11570.

[Modules complete in this genome]
  Pyrimidine degradation, uracil => beta-alanine, thymine => 3-aminoisobutanoate (M00046)
